One subsystem of Lactobacillus paracasei strain KL1 (Tjmoutinho/Lactobacillus), a genome-scale metabolic model of Lacticaseibacillus paracasei: 8 reactions and 11 genes.
The model file names no subsystems; reactions are grouped by the subsystem or pathway that their identifiers have in BiGG, VMH, KEGG or MetaCyc, so a group may be only a fragment of its pathway.

reaction | equation | compartment | EC | gene rule | PMID
(S)-2-Methyl-3-oxopropanoyl-CoA:pyruvate carboxyltransferase | Pyruvate + D-methylmalonyl-CoA <=> Oxaloacetate + Propionyl-CoA | cytosol | 2.1.3.1 | 1597_._28_._peg_._978 | -
Malonyl-CoA:pyruvate carboxytransferase | Pyruvate + Malonyl-CoA <=> Acetyl-CoA + Oxaloacetate | cytosol | 2.1.3.1 | 1597_._28_._peg_._978 | -
propanoyl-CoA:formate C-propanoyltransferase | CoA + 2-Oxobutyrate <=> Formate + Propionyl-CoA | cytosol | 2.3.1.-, 2.3.1.54 | 1597_._28_._peg_._1024 | -
propanoyl-CoA:phosphate propanoyltransferase | Phosphate + Propionyl-CoA <=> CoA + Propionyl phosphate | cytosol | 2.3.1.-, 2.3.1.222, 2.3.1.8 | 1597_._28_._peg_._1451 | -
ATP:propanoate phosphotransferase | ATP + Propionate <=> ADP + Propionyl phosphate | cytosol | 2.7.2.1, 2.7.2.15 | 1597_._28_._peg_._2232 or 1597_._28_._peg_._246 | -
3-oxopropanoate:NADP+ oxidoreductase (CoA-malonylating) | NADP + CoA + 3-Oxopropanoate <=> NADPH + H+ + Malonyl-CoA | cytosol | 1.2.1.-, 1.2.1.18, 1.2.1.75 | 1597_._28_._peg_._2305 | -
(S)-Methylmalonyl-CoA hydrolase | H2O + D-methylmalonyl-CoA <=> CoA + H+ + Methylmalonate | cytosol | 3.1.2.17 | 1597_._28_._peg_._453 | -
2-Hydroxybutyrate:NAD+ oxidoreductase | NAD + 2-Hydroxybutyrate <=> NADH + H+ + 2-Oxobutyrate | cytosol | 1.1.1.27 | 1597_._28_._peg_._1115 or 1597_._28_._peg_._1837 or 1597_._28_._peg_._2766 or 1597_._28_._peg_._2822 | -

Genes: 1597_._28_._peg_._978, 1597_._28_._peg_._1024, 1597_._28_._peg_._2305, 1597_._28_._peg_._1451, 1597_._28_._peg_._2232, 1597_._28_._peg_._246, 1597_._28_._peg_._453, 1597_._28_._peg_._1115, 1597_._28_._peg_._1837, 1597_._28_._peg_._2766, 1597_._28_._peg_._2822

Subsystem: Propanoate metabolism